Triacylglycerol Degradation TG(18:3(9Z,12Z,15Z)/18:3(6Z,9Z,12Z)/18:0) (SMP0013390, PW014254)

Organism: Arabidopsis thaliana
Category: Metabolite Pathway / Metabolic

Summary:
In higher plants, the primary seed storage reserve is triacylglycerol rather than carbohydrates. Thus, triacylglycerol degradation is an important pathway from which plants obtain energy for growth. First, triacylglycerol lipase, an enzyme localized to the oil body (storage vacuole) membrane, catalyzes the conversion of a triglyceride into a 1,2-diglyceride. Second, the predicted enzyme diglyceride lipase (coloured orange in the image) is theorized to catalyze the conversion of a 1,2-diglyceride iinto a 2-acylglycerol. Third, a 2-acylglycerol is spontaneously converted into a 1-monoglyceride. Fourth, acylhydrolase catalyzes the conversion of a 1-monoglyceride into glycerol. Fifth, glycerol kinase catalyzes the conversion of glycerol into glycerol 3-phosphate. Sixth, glycerol-3-phosphate dehydrogenase (coloured dark green in the image), localized to the mitochondrial inner membrane, catalyzes the conversion of glycerol 3-phosphate into glycerone phosphate.

Proteins:
glycerol kinase (NHO1, Q9M8L4); acylhydrolase (DSEL, O49523); glycerol 3-phosphate transporter (?, Z0Z000); glycerol-3-phosphate dehydrogenase (SDP6, Q9SS48); diglyceride lipase (?, Z0Z000); triacylglycerol lipase (SDP1, Q9LZA6)

Metabolites:
Adenosine diphosphate; Adenosine triphosphate; Alpha-Linolenic acid; DG(18:3(9Z,12Z,15Z)/18:3(6Z,9Z,12Z)/0:0); Gamma-Linolenic acid; Glycerol; Glycerol 3-phosphate; Glycerone phosphate; Hydrogen Ion; MG(0:0/18:3(6Z,9Z,12Z)/0:0); MG(18:3(6Z,9Z,12Z)/0:0/0:0); Stearic acid; TG(18:3(9Z,12Z,15Z)/18:3(6Z,9Z,12Z)/18:0); Water; an electron-transfer quinone; electron-transfer quinol

Reactions and transport:
1. Water + TG(18:3(9Z,12Z,15Z)/18:3(6Z,9Z,12Z)/18:0) => Stearic acid + Hydrogen Ion + DG(18:3(9Z,12Z,15Z)/18:3(6Z,9Z,12Z)/0:0); enzyme: triacylglycerol lipase (SDP1); EC 3.1.1.3
2. Water + DG(18:3(9Z,12Z,15Z)/18:3(6Z,9Z,12Z)/0:0) => MG(0:0/18:3(6Z,9Z,12Z)/0:0) + Alpha-Linolenic acid + Hydrogen Ion; enzyme: diglyceride lipase (?); EC 3.1.1.34/3.1.1.79
3. MG(0:0/18:3(6Z,9Z,12Z)/0:0) => MG(18:3(6Z,9Z,12Z)/0:0/0:0); spontaneous
4. Water + MG(18:3(6Z,9Z,12Z)/0:0/0:0) => Glycerol + Gamma-Linolenic acid + Hydrogen Ion; enzyme: acylhydrolase (DSEL); EC 3.1.1.23
5. Glycerol + Adenosine triphosphate <=> Adenosine diphosphate + Hydrogen Ion + Glycerol 3-phosphate; enzyme: glycerol kinase (NHO1); EC 2.7.1.30
6. Transport: Glycerol 3-phosphate [Cytosol] => Glycerol 3-phosphate [Mitochondrial Inner Membrane]; transporter: glycerol 3-phosphate transporter (?)
7. Glycerol 3-phosphate + an electron-transfer quinone => Glycerone phosphate + electron-transfer quinol; enzyme: glycerol-3-phosphate dehydrogenase (SDP6); EC 1.1.5.3

Linked pathways:
diacylglycerol and triacylglycerol biosynthesis via TG(18:3(9Z,12Z,15Z)/18:3(6Z,9Z,12Z)/18:0)

References:
PMID 22303259, PMID 21477884, PMID 14756771, PMID 12586344, PMID 11130712, PMID 27862469, PMID 11130713